A KEGG organism pathway
Organism: Nostocales cyanobacterium HT-58-2 (Prokaryotes > Bacteria > Cyanobacteriota > unclassified Nostocales) (part 2 of 3)
Derived from the reference map by orthology, which does not show that the pathway is active here.

Reaction sequence 17
10. From the product of step 7: Glycine <=> Ammonia. Glycine + Tetrahydrofolate + NAD+ <=> 5,10-Methylenetetrahydrofolate + Ammonia + CO2 + NADH + H+ (R01221, EC 1.4.1.27). Catalysed by glycine cleavage system P protein (glycine dehydrogenase): BZZ01_28615; dihydrolipoyl dehydrogenase: BZZ01_08280; glycine cleavage system T protein (aminomethyltransferase): BZZ01_28625; glycine cleavage system H protein: BZZ01_28620.

Reaction sequence 18 (genes listed for only part of it)
1. 5-Phospho-alpha-D-ribose 1-diphosphate <=> 1-(5-Phospho-D-ribosyl)-ATP. 1-(5-Phospho-D-ribosyl)-ATP + Diphosphate <=> ATP + 5-Phospho-alpha-D-ribose 1-diphosphate (R01071, EC 2.4.2.17). Catalysed by ATP phosphoribosyltransferase: BZZ01_00915; ATP phosphoribosyltransferase regulatory subunit: BZZ01_19145.
2. 1-(5-Phospho-D-ribosyl)-ATP <=> Phosphoribosyl-AMP. 1-(5-Phospho-D-ribosyl)-ATP + H2O <=> Phosphoribosyl-AMP + Diphosphate (R04035, EC 3.6.1.31). Catalysed by phosphoribosyl-AMP cyclohydrolase / phosphoribosyl-ATP pyrophosphohydrolase: BZZ01_05595.
3. Phosphoribosyl-AMP <=> 5-(5-Phospho-D-ribosylaminoformimino)-1-(5-phosphoribosyl)-imidazole-4-carboxamide. Phosphoribosyl-AMP + H2O <=> 5-(5-Phospho-D-ribosylaminoformimino)-1-(5-phosphoribosyl)-imidazole-4-carboxamide (R04037, EC 3.5.4.19). Catalysed by phosphoribosyl-AMP cyclohydrolase / phosphoribosyl-ATP pyrophosphohydrolase: BZZ01_05595.
4. 5-(5-Phospho-D-ribosylaminoformimino)-1-(5-phosphoribosyl)-imidazole-4-carboxamide <=> N-(5'-Phospho-D-1'-ribulosylformimino)-5-amino-1-(5''-phospho-D-ribosyl)-4-imidazolecarboxamide (R04640, EC 5.3.1.16). Catalysed by phosphoribosylformimino-5-aminoimidazole carboxamide ribotide isomerase: BZZ01_30675.
5. N-(5'-Phospho-D-1'-ribulosylformimino)-5-amino-1-(5''-phospho-D-ribosyl)-4-imidazolecarboxamide <=> D-erythro-1-(Imidazol-4-yl)glycerol 3-phosphate. N-(5'-Phospho-D-1'-ribulosylformimino)-5-amino-1-(5''-phospho-D-ribosyl)-4-imidazolecarboxamide + L-Glutamine <=> D-erythro-1-(Imidazol-4-yl)glycerol 3-phosphate + 1-(5'-Phosphoribosyl)-5-amino-4-imidazolecarboxamide + L-Glutamate (R04558, EC 4.3.2.10). Catalysed by imidazole glycerol-phosphate synthase subunit HisF: BZZ01_01245; imidazole glycerol-phosphate synthase subunit HisH: BZZ01_13925, BZZ01_17840.
6. D-erythro-1-(Imidazol-4-yl)glycerol 3-phosphate <=> 3-(Imidazol-4-yl)-2-oxopropyl phosphate. D-erythro-1-(Imidazol-4-yl)glycerol 3-phosphate <=> 3-(Imidazol-4-yl)-2-oxopropyl phosphate + H2O (R03457, EC 4.2.1.19). Catalysed by imidazoleglycerol-phosphate dehydratase: BZZ01_06510.
7. 3-(Imidazol-4-yl)-2-oxopropyl phosphate <=> L-Histidinol phosphate. L-Histidinol phosphate + 2-Oxoglutarate <=> 3-(Imidazol-4-yl)-2-oxopropyl phosphate + L-Glutamate (R03243, EC 2.6.1.9). Catalysed by histidinol-phosphate aminotransferase: BZZ01_21730, BZZ01_25020.
8. L-Histidinol phosphate <=> L-Histidinol. Reaction R03013. No gene is listed for this step.
9. L-Histidinol <=> L-Histidinal. L-Histidinol + NAD+ <=> L-Histidinal + NADH + H+ (R03012, EC 1.1.1.23). Catalysed by histidinol dehydrogenase: BZZ01_24970.
10. L-Histidinal <=> L-Histidine. L-Histidinal + H2O + NAD+ <=> L-Histidine + NADH + H+ (R01163, EC 1.1.1.23). Catalysed by histidinol dehydrogenase: BZZ01_24970.

Reaction sequence 19 (genes listed for only part of it)
1. GTP <=> 2,5-Diamino-6-(5-phospho-D-ribosylamino)pyrimidin-4(3H)-one. GTP + 4 H2O <=> Formate + 2,5-Diamino-6-(5-phospho-D-ribosylamino)pyrimidin-4(3H)-one + 2 Orthophosphate (R00425, EC 3.5.4.25). Catalysed by 3,4-dihydroxy 2-butanone 4-phosphate synthase / GTP cyclohydrolase II: BZZ01_29715.
2. 2,5-Diamino-6-(5-phospho-D-ribosylamino)pyrimidin-4(3H)-one <=> 5-Amino-6-(5'-phosphoribosylamino)uracil. 2,5-Diamino-6-(5-phospho-D-ribosylamino)pyrimidin-4(3H)-one + H2O <=> 5-Amino-6-(5'-phosphoribosylamino)uracil + Ammonia (R03459, EC 3.5.4.26). Catalysed by diaminohydroxyphosphoribosylaminopyrimidine deaminase / 5-amino-6-(5-phosphoribosylamino)uracil reductase: BZZ01_30185.
3. 5-Amino-6-(5'-phosphoribosylamino)uracil <=> 5-Amino-6-(5'-phospho-D-ribitylamino)uracil. 5-Amino-6-(5'-phospho-D-ribitylamino)uracil + NADP+ <=> 5-Amino-6-(5'-phosphoribosylamino)uracil + NADPH + H+ (R03458, EC 1.1.1.193). Catalysed by diaminohydroxyphosphoribosylaminopyrimidine deaminase / 5-amino-6-(5-phosphoribosylamino)uracil reductase: BZZ01_30185.
4. 5-Amino-6-(5'-phospho-D-ribitylamino)uracil <=> 5-Amino-6-(1-D-ribitylamino)uracil. Reaction R07280. No gene is listed for this step.
5. New starting compound: D-Ribulose 5-phosphate <=> L-3,4-Dihydroxybutan-2-one 4-phosphate. D-Ribulose 5-phosphate <=> L-3,4-Dihydroxybutan-2-one 4-phosphate + Formate (R07281, EC 4.1.99.12). Catalysed by 3,4-dihydroxy 2-butanone 4-phosphate synthase / GTP cyclohydrolase II: BZZ01_29715.
6. 5-Amino-6-(1-D-ribitylamino)uracil + L-3,4-Dihydroxybutan-2-one 4-phosphate <=> 6,7-Dimethyl-8-(D-ribityl)lumazine. 5-Amino-6-(1-D-ribitylamino)uracil + L-3,4-Dihydroxybutan-2-one 4-phosphate <=> 6,7-Dimethyl-8-(D-ribityl)lumazine + 2 H2O + Orthophosphate (R04457, EC 2.5.1.78). Catalysed by 6,7-dimethyl-8-ribityllumazine synthase: BZZ01_18260.
7. 6,7-Dimethyl-8-(D-ribityl)lumazine <=> Riboflavin. 2 6,7-Dimethyl-8-(D-ribityl)lumazine <=> Riboflavin + 5-Amino-6-(1-D-ribitylamino)uracil (R00066, EC 2.5.1.9). Catalysed by riboflavin synthase: BZZ01_23395.
8. Riboflavin <=> FMN. ATP + Riboflavin <=> ADP + FMN (R00549, EC 2.7.1.26). Catalysed by riboflavin kinase / FMN adenylyltransferase: BZZ01_20920.
9. FMN <=> FAD. ATP + FMN <=> Diphosphate + FAD (R00161, EC 2.7.7.2). Catalysed by riboflavin kinase / FMN adenylyltransferase: BZZ01_20920.

Reaction sequence 20 (genes listed for only part of it)
1. Phosphoenolpyruvate + D-Erythrose 4-phosphate <=> 2-Dehydro-3-deoxy-D-arabino-heptonate 7-phosphate. Phosphoenolpyruvate + D-Erythrose 4-phosphate + H2O <=> 2-Dehydro-3-deoxy-D-arabino-heptonate 7-phosphate + Orthophosphate (R01826, EC 2.5.1.54). Catalysed by 3-deoxy-7-phosphoheptulonate synthase: BZZ01_09745; 3-deoxy-7-phosphoheptulonate synthase: BZZ01_11040, BZZ01_14620, BZZ01_32365.
2. 2-Dehydro-3-deoxy-D-arabino-heptonate 7-phosphate <=> 3-Dehydroquinate. 2-Dehydro-3-deoxy-D-arabino-heptonate 7-phosphate <=> 3-Dehydroquinate + Orthophosphate (R03083, EC 4.2.3.4). Catalysed by 3-dehydroquinate synthase: BZZ01_14565, aroB (BZZ01_32320).
3. 3-Dehydroquinate <=> 3-Dehydroshikimate. 3-Dehydroquinate <=> 3-Dehydroshikimate + H2O (R03084, EC 4.2.1.10). Catalysed by 3-dehydroquinate dehydratase II: BZZ01_19015.
4. 3-Dehydroshikimate <=> Shikimate. Reaction R02413. No gene is listed for this step.
5. Shikimate <=> Shikimate 3-phosphate. ATP + Shikimate <=> ADP + Shikimate 3-phosphate (R02412, EC 2.7.1.71). Catalysed by shikimate kinase: BZZ01_31565.
6. Shikimate 3-phosphate <=> 5-O-(1-Carboxyvinyl)-3-phosphoshikimate. Phosphoenolpyruvate + Shikimate 3-phosphate <=> Orthophosphate + 5-O-(1-Carboxyvinyl)-3-phosphoshikimate (R03460, EC 2.5.1.19). Catalysed by 3-phosphoshikimate 1-carboxyvinyltransferase: BZZ01_18805.
7. 5-O-(1-Carboxyvinyl)-3-phosphoshikimate <=> Chorismate. 5-O-(1-Carboxyvinyl)-3-phosphoshikimate <=> Chorismate + Orthophosphate (R01714, EC 4.2.3.5). Catalysed by chorismate synthase: BZZ01_29315.

Reaction sequence 21 (genes listed for only part of it)
1. L-Valine <=> 3-Methyl-2-oxobutanoic acid. Reaction R01214 (BZZ01_09785, BZZ01_14150), as in step 5 of reaction sequence 3.
2. 3-Methyl-2-oxobutanoic acid <=> 2-Dehydropantoate. 5,10-Methylenetetrahydrofolate + 3-Methyl-2-oxobutanoic acid + H2O <=> Tetrahydrofolate + 2-Dehydropantoate (R01226, EC 2.1.2.11). Catalysed by 3-methyl-2-oxobutanoate hydroxymethyltransferase: BZZ01_13210.
3. 2-Dehydropantoate <=> (R)-Pantoate. Reaction R02472. No gene is listed for this step.
4. New starting compound: L-Aspartate <=> beta-Alanine. L-Aspartate <=> beta-Alanine + CO2 (R00489, EC 4.1.1.11). Catalysed by aspartate 1-decarboxylase: BZZ01_02275.
5. (R)-Pantoate + beta-Alanine <=> Pantothenate. ATP + (R)-Pantoate + beta-Alanine <=> AMP + Diphosphate + Pantothenate (R02473, EC 6.3.2.1). Catalysed by pantoate ligase / CMP/dCMP kinase: BZZ01_30785.

Reaction sequence 22
1. Chorismate <=> Prephenate (R01715, EC 5.4.99.5). Catalysed by chorismate mutase: BZZ01_22300; chorismate mutase / prephenate dehydrogenase: BZZ01_32315.
2. Prephenate <=> Phenylpyruvate. Prephenate <=> Phenylpyruvate + H2O + CO2 (R01373, EC 4.2.1.51). Catalysed by prephenate dehydratase: BZZ01_24660.
3. Phenylpyruvate <=> L-Phenylalanine. L-Phenylalanine + 2-Oxoglutarate <=> Phenylpyruvate + L-Glutamate (R00694, EC 2.6.1.1, 2.6.1.9). Catalysed by aspartate aminotransferase: BZZ01_11905; histidinol-phosphate aminotransferase: BZZ01_21730, BZZ01_25020.

Further reactions
* trans,trans-Farnesyl diphosphate <=> Presqualene diphosphate. 2 trans,trans-Farnesyl diphosphate <=> Diphosphate + Presqualene diphosphate (R00702, EC 2.5.1.21). Catalysed by farnesyl-diphosphate farnesyltransferase: BZZ01_05280.
* Presqualene diphosphate <=> Squalene. Presqualene diphosphate + NADPH + H+ <=> Diphosphate + Squalene + NADP+ (R02872, EC 2.5.1.21). Catalysed by farnesyl-diphosphate farnesyltransferase: BZZ01_05280.
* 3-Oxo-OPC8-CoA <=> OPC6-CoA. OPC6-CoA + Acetyl-CoA <=> CoA + 3-Oxo-OPC8-CoA (R07891, EC 2.3.1.16). Catalysed by acetyl-CoA acyltransferase: BZZ01_16290.
* 3-Oxo-OPC6-CoA <=> OPC4-CoA. OPC4-CoA + Acetyl-CoA <=> CoA + 3-Oxo-OPC6-CoA (R07895, EC 2.3.1.16). Catalysed by acetyl-CoA acyltransferase: BZZ01_16290.
* 3-Oxo-OPC4-CoA <=> (+)-7-Isojasmonic acid CoA. (+)-7-Isojasmonic acid CoA + Acetyl-CoA <=> CoA + 3-Oxo-OPC4-CoA (R07899, EC 2.3.1.16). Catalysed by acetyl-CoA acyltransferase: BZZ01_16290.
* Acetyl-CoA <=> Acetoacetyl-CoA. 2 Acetyl-CoA <=> CoA + Acetoacetyl-CoA (R00238, EC 2.3.1.16, 2.3.1.9). Catalysed by acetyl-CoA C-acetyltransferase: BZZ01_22685, BZZ01_22740; acetyl-CoA acyltransferase: BZZ01_16290.
* trans-Anhydromevalonate 5-phosphate <=> Isopentenyl phosphate. trans-Anhydromevalonate 5-phosphate <=> Isopentenyl phosphate + CO2 (R12895, EC 4.1.1.126). Catalysed by flavin prenyltransferase: BZZ01_31580.
* L-Proline <=> L-Prolyl-[pcp]. L-Proline + Peptidyl-carrier protein + ATP <=> L-Prolyl-[pcp] + AMP + Diphosphate (R06746, EC 6.2.1.53). Catalysed by L-proline---[L-prolyl-carrier protein] ligase: BZZ01_10935.
* L-Prolyl-[pcp] <=> Pyrrole-2-carbonyl-[pcp]. L-Prolyl-[pcp] + 2 Electron-transferring flavoprotein <=> Pyrrole-2-carbonyl-[pcp] + 2 Reduced electron-transferring flavoprotein (R06747, EC 1.3.8.14). Catalysed by L-prolyl-PCP dehydrogenase: BZZ01_10930.
* Chorismate <=> 4-Hydroxybenzoate. 4-Hydroxybenzoate + Pyruvate <=> Chorismate (R01302, EC 4.1.3.40). Catalysed by chorismate lyase: BZZ01_00185, BZZ01_27380.
* 4-Hydroxybenzoate + all-trans-Polyprenyl diphosphate <=> 4-Hydroxy-3-polyprenylbenzoate. all-trans-Polyprenyl diphosphate + 4-Hydroxybenzoate <=> 4-Hydroxy-3-polyprenylbenzoate + Diphosphate (R05000, EC 2.5.1.39). Catalysed by 4-hydroxybenzoate polyprenyltransferase: BZZ01_00180, BZZ01_07775.
* 4-Hydroxy-3-polyprenylbenzoate <=> 2-Polyprenylphenol. 2-Polyprenylphenol + CO2 <=> 4-Hydroxy-3-polyprenylbenzoate (R04985, EC 4.1.1.98). Catalysed by 4-hydroxy-3-polyprenylbenzoate decarboxylase: BZZ01_05515; flavin prenyltransferase: BZZ01_31580.
* 2-Polyprenyl-6-methoxyphenol <=> 2-Methoxy-6-all-trans-polyprenyl-1,4-benzoquinol. 2-Polyprenyl-6-methoxyphenol + Oxygen <=> 2-Methoxy-6-all-trans-polyprenyl-1,4-benzoquinol + H2O (R12658, EC 1.14.13.-). Catalysed by 2-octaprenyl-6-methoxyphenol hydroxylase: BZZ01_27695.
* D-Fructose 6-phosphate <=> D-Mannose 6-phosphate. D-Mannose 6-phosphate <=> D-Fructose 6-phosphate (R00772, EC 5.3.1.8). Catalysed by mannose-6-phosphate isomerase: BZZ01_22760, BZZ01_24705.
* D-Mannose 6-phosphate <=> D-Mannose 1-phosphate (R01818, EC 5.4.2.8). Catalysed by mannose-1-phosphate guanylyltransferase / phosphomannomutase: BZZ01_28570.
* D-Mannose 1-phosphate <=> GDP-mannose. GTP + D-Mannose 1-phosphate <=> Diphosphate + GDP-mannose (R00885, EC 2.7.7.13). Catalysed by mannose-1-phosphate guanylyltransferase: BZZ01_06665; mannose-1-phosphate guanylyltransferase / phosphomannomutase: BZZ01_28570.
* Uroporphyrinogen III <=> Precorrin 2. 2 S-Adenosyl-L-methionine + Uroporphyrinogen III <=> 2 S-Adenosyl-L-homocysteine + Precorrin 2 (R03194, EC 2.1.1.107). Catalysed by uroporphyrin-III C-methyltransferase: BZZ01_03995; uroporphyrinogen III methyltransferase / synthase: BZZ01_25570.
* Anthraniloyl-CoA <=> 2-Methylquinolin-4-ol. Anthraniloyl-CoA + 2 Malonyl-CoA <=> 2-Methylquinolin-4-ol + 3 CO2 + 3 CoA (R12049, EC 2.3.1.-). Catalysed by acyl carrier protein: BZZ01_13240.
* Indoleglycerol phosphate <=> Indole. Indoleglycerol phosphate <=> Indole + D-Glyceraldehyde 3-phosphate (R02340, EC 4.2.1.20). Catalysed by tryptophan synthase alpha chain: BZZ01_32350; tryptophan synthase beta chain: BZZ01_01060, BZZ01_05975, BZZ01_32355.
* L-Methionine <=> S-Adenosyl-L-methionine. Orthophosphate + Diphosphate + S-Adenosyl-L-methionine <=> ATP + L-Methionine + H2O (R00177, EC 2.5.1.6). Catalysed by S-adenosylmethionine synthetase: BZZ01_01820, BZZ01_03320.
* L-4-Hydroxyphenylglycine + L-Arginine + L-Serine <=> Nocardicin G. 5 ATP + 3 L-4-Hydroxyphenylglycine + L-Arginine + L-Serine + H2O <=> 5 AMP + 5 Diphosphate + Nocardicin G + L-4-Hydroxyphenylglycyl-L-arginine (R10880). Catalysed by MbtH protein: BZZ01_09595, BZZ01_17360.
* Phosphoenolpyruvate <=> 3-Phosphonopyruvate (R00661, EC 5.4.2.9). Catalysed by phosphoenolpyruvate phosphomutase: BZZ01_05235.
* 3-Phosphonopyruvate <=> Phosphonoacetaldehyde. 3-Phosphonopyruvate <=> Phosphonoacetaldehyde + CO2 (R04053, EC 4.1.1.82). Catalysed by phosphonopyruvate decarboxylase: BZZ01_05230.
* L-Tryptophan <=> Tryptamine. L-Tryptophan <=> Tryptamine + CO2 (R00685, EC 4.1.1.105, 4.1.1.28). Catalysed by aromatic-L-amino-acid/L-tryptophan decarboxylase: BZZ01_01425.
* L-Serine <=> O-Acetyl-L-serine. L-Serine + Acetyl-CoA <=> O-Acetyl-L-serine + CoA (R00586, EC 2.3.1.30). Catalysed by serine O-acetyltransferase: BZZ01_03760, BZZ01_20285, BZZ01_29220.
* Aminopyrrolnitrin <=> Pyrrolnitrin. Aminopyrrolnitrin + 2 NADPH + 2 Oxygen + 2 H+ <=> Pyrrolnitrin + 2 NADP+ + 2 H2O (R11107, EC 1.14.13.-). Catalysed by aminopyrrolnitrin oxygenase: BZZ01_00210.
* beta-Carotene <=> Echinenone. beta-Carotene + 2 Reduced acceptor + 2 Oxygen <=> Echinenone + 2 Acceptor + 3 H2O (R05345, EC 1.14.99.63). Catalysed by beta-carotene/zeaxanthin 4-ketolase: BZZ01_29270.
* Echinenone <=> Canthaxanthin. Echinenone + 2 Reduced acceptor + 2 Oxygen <=> Canthaxanthin + 2 Acceptor + 3 H2O (R07563, EC 1.14.99.63). Catalysed by beta-carotene/zeaxanthin 4-ketolase: BZZ01_29270.
* L-Arogenate <=> L-Tyrosine. L-Arogenate + NADP+ <=> L-Tyrosine + CO2 + NADPH + H+ (R00733, EC 1.3.1.78). Catalysed by arogenate dehydrogenase (NADP+): BZZ01_11940.
* L-Arogenate <=> L-Phenylalanine. L-Arogenate <=> L-Phenylalanine + H2O + CO2 (R00691, EC 4.2.1.51). Catalysed by prephenate dehydratase: BZZ01_24660.
* 2-Methyl-6-solanyl-1,4-benzoquinol <=> Plastoquinol-9. S-Adenosyl-L-methionine + 2-Methyl-6-solanyl-1,4-benzoquinol <=> S-Adenosyl-L-homocysteine + Plastoquinol-9 (R10709, EC 2.1.1.295). Catalysed by MPBQ/MSBQ methyltransferase: BZZ01_23585.
* L-Histidine => Hercynine. L-Histidine + 3 S-Adenosyl-L-methionine + H+ <=> Hercynine + 3 S-Adenosyl-L-homocysteine (R01169, EC 2.1.1.44). Catalysed by L-histidine Nalpha-methyltransferase: BZZ01_15770.
* trans,trans-Farnesyl diphosphate <=> di-trans,poly-cis-Undecaprenyl diphosphate. trans,trans-Farnesyl diphosphate + 8 Isopentenyl diphosphate <=> di-trans,poly-cis-Undecaprenyl diphosphate + 8 Diphosphate (R06447, EC 2.5.1.31). Catalysed by undecaprenyl diphosphate synthase: BZZ01_12670.
* Acyl-carrier protein + Malonyl-CoA <=> Malonyl-[acyl-carrier protein]. Malonyl-CoA + Acyl-carrier protein <=> CoA + Malonyl-[acyl-carrier protein] (R01626, EC 2.3.1.39). Catalysed by [acyl-carrier-protein] S-malonyltransferase: BZZ01_27950.
* Acetyl-CoA <=> Malonyl-CoA. ATP + Acetyl-CoA + HCO3- <=> ADP + Orthophosphate + Malonyl-CoA (R00742, EC 6.4.1.2). Catalysed by acetyl-CoA carboxylase, biotin carboxylase subunit: BZZ01_27395; acetyl-CoA carboxylase carboxyl transferase subunit alpha: BZZ01_14990; acetyl-CoA carboxylase carboxyl transferase subunit beta: BZZ01_26030; acetyl-CoA carboxylase biotin carboxyl carrier protein: BZZ01_26655.
* Acetaldehyde <=> Acetate. Acetaldehyde + NAD+ + H2O <=> Acetate + NADH + H+ (R00710, EC 1.2.1.3). Catalysed by aldehyde dehydrogenase (NAD+): BZZ01_17925.
* Acetate <=> Acetyl-CoA. ATP + Acetate + CoA <=> AMP + Diphosphate + Acetyl-CoA (R00235, EC 6.2.1.1). Catalysed by acetyl-CoA synthetase: BZZ01_21150, BZZ01_30875.
* Propanoyl-CoA + Acetyl-CoA <=> 2-Methylacetoacetyl-CoA. Propanoyl-CoA + Acetyl-CoA <=> CoA + 2-Methylacetoacetyl-CoA (R00927, EC 2.3.1.16). Catalysed by acetyl-CoA acyltransferase: BZZ01_16290.
* cis-beta-D-Glucosyl-2-hydroxycinnamate <=> cis-2-Hydroxycinnamate. cis-beta-D-Glucosyl-2-hydroxycinnamate + H2O <=> cis-2-Hydroxycinnamate + D-Glucose (R04998, EC 3.2.1.21). Catalysed by beta-glucosidase: BZZ01_31110; beta-glucosidase: BZZ01_08590.
* Malonyl-CoA <=> 3-Hydroxyhexadeca-4,6,8,10,12,14-hexaenoyl-[acp]. 8 Malonyl-CoA + 7 NADPH + 7 H+ + Acyl-carrier protein <=> 3-Hydroxyhexadeca-4,6,8,10,12,14-hexaenoyl-[acp] + 8 CoA + 8 CO2 + 6 H2O + 7 NADP+ (R11435). Catalysed by enediyne polyketide synthase: BZZ01_17185.
* Malonyl-CoA <=> Dodecanoyl-[acyl-carrier protein]. Malonyl-CoA + Acetyl-CoA <=> Dodecanoyl-[acyl-carrier protein] (R11671). Catalysed by 3-oxoacyl-[acyl-carrier protein] reductase: BZZ01_09765, BZZ01_21405, BZZ01_32145; enoyl-[acyl-carrier protein] reductase I: BZZ01_06515; [acyl-carrier-protein] S-malonyltransferase: BZZ01_27950.
* L-Aspartate <=> Oxaloacetate. L-Aspartate + 2-Oxoglutarate <=> Oxaloacetate + L-Glutamate (R00355, EC 2.6.1.1). Catalysed by aspartate aminotransferase: BZZ01_11905.
* Oxaloacetate <=> Phosphoenolpyruvate. ATP + Oxaloacetate <=> ADP + Phosphoenolpyruvate + CO2 (R00341, EC 4.1.1.49). Catalysed by phosphoenolpyruvate carboxykinase (ATP): BZZ01_32520.
* Phosphoenolpyruvate + Glycerone <=> Pyruvate + Glycerone phosphate (R01012, EC 2.7.1.121). Catalysed by phosphoenolpyruvate---glycerone phosphotransferase subunit DhaK: BZZ01_32645.
* Pyruvate <=> Phosphoenolpyruvate. ATP + Pyruvate + H2O <=> AMP + Phosphoenolpyruvate + Orthophosphate (R00199, EC 2.7.9.2). Catalysed by pyruvate, water dikinase: BZZ01_04315, BZZ01_14585, BZZ01_29015, BZZ01_31190.
* Pyruvate <=> Phosphoenolpyruvate. ATP + Pyruvate <=> ADP + Phosphoenolpyruvate (R00200, EC 2.7.1.40). Catalysed by pyruvate kinase: BZZ01_22320.
* Pyruvate <=> Acetyl-CoA. Pyruvate + CoA + NAD+ <=> Acetyl-CoA + CO2 + NADH + H+ (R00209, EC 1.2.1.104). Catalysed by pyruvate dehydrogenase E1 component subunit alpha: BZZ01_18480; pyruvate dehydrogenase E1 component subunit beta: BZZ01_29985; dihydrolipoyl dehydrogenase: BZZ01_08280; pyruvate dehydrogenase E2 component (dihydrolipoyllysine-residue acetyltransferase): BZZ01_30265.
* Pyruvate <=> Acetyl-CoA. 2 Reduced ferredoxin + Acetyl-CoA + CO2 + 2 H+ <=> 2 Oxidized ferredoxin + Pyruvate + CoA (R01196, EC 1.2.7.1). Catalysed by pyruvate-ferredoxin/flavodoxin oxidoreductase: BZZ01_04225, BZZ01_05955.
* 4-Coumarate <=> 4-Hydroxystyrene. 4-Coumarate <=> 4-Hydroxystyrene + CO2 (R02952, EC 4.1.1.102). Catalysed by flavin prenyltransferase: BZZ01_31580.
* 3,4-Dihydroxy-L-phenylalanine <=> Dopamine. 3,4-Dihydroxy-L-phenylalanine <=> Dopamine + CO2 (R02080, EC 4.1.1.28). Catalysed by aromatic-L-amino-acid/L-tryptophan decarboxylase: BZZ01_01425.
* Dopamine <=> 3,4-Dihydroxyphenylacetaldehyde. Dopamine + H2O + Oxygen <=> 3,4-Dihydroxyphenylacetaldehyde + Ammonia + Hydrogen peroxide (R04300, EC 1.4.3.4). Catalysed by monoamine oxidase: BZZ01_12420, BZZ01_18105.
* (S)-4-Hydroxymandelate <=> 4-Hydroxyphenylglyoxylate. (S)-4-Hydroxymandelate + Oxygen <=> 4-Hydroxyphenylglyoxylate + Hydrogen peroxide (R06633, EC 1.1.3.46). Catalysed by 4-hydroxymandelate oxidase: BZZ01_30295.
* L-Tyrosine <=> 3-(4-Hydroxyphenyl)pyruvate. L-Tyrosine + 2-Oxoglutarate <=> 3-(4-Hydroxyphenyl)pyruvate + L-Glutamate (R00734, EC 2.6.1.1, 2.6.1.9). Catalysed by aspartate aminotransferase: BZZ01_11905; histidinol-phosphate aminotransferase: BZZ01_21730, BZZ01_25020.
* L-Tyrosine <=> Tyramine. L-Tyrosine <=> Tyramine + CO2 (R00736, EC 4.1.1.28). Catalysed by aromatic-L-amino-acid/L-tryptophan decarboxylase: BZZ01_01425.
* Geranylgeranyl diphosphate <=> Phytyl diphosphate. Geranylgeranyl diphosphate + 3 H+ + 3 NADPH <=> Phytyl diphosphate + 3 NADP+ (R02063, EC 1.3.1.83). Catalysed by geranylgeranyl diphosphate/geranylgeranyl-bacteriochlorophyllide a reductase: BZZ01_13220.
* Geranylgeranyl diphosphate <=> all-trans-Nonaprenyl diphosphate. Geranylgeranyl diphosphate + 5 Isopentenyl diphosphate <=> all-trans-Nonaprenyl diphosphate + 5 Diphosphate (R09251, EC 2.5.1.85). Catalysed by all-trans-nonaprenyl-diphosphate synthase: BZZ01_30115.
* Dimethylallyl diphosphate <=> tRNA containing 6-isopentenyladenosine. Dimethylallyl diphosphate + tRNA adenine <=> Diphosphate + tRNA containing 6-isopentenyladenosine (R01122, EC 2.5.1.75). Catalysed by tRNA dimethylallyltransferase: BZZ01_28780.
* Dimethylallyl diphosphate <=> 1-Hydroxy-2-methyl-2-butenyl 4-diphosphate. Dimethylallyl diphosphate + 2 Oxidized ferredoxin + H2O <=> 1-Hydroxy-2-methyl-2-butenyl 4-diphosphate + 2 Reduced ferredoxin + 2 H+ (R08210, EC 1.17.7.4). Catalysed by 4-hydroxy-3-methylbut-2-en-1-yl diphosphate reductase: BZZ01_00220, BZZ01_07660.
* Menaquinone <=> Menaquinol. Menaquinone + H+ + NADH <=> Menaquinol + NAD+ (R02964, EC 1.6.5.2). Catalysed by NAD(P)H dehydrogenase (quinone): BZZ01_16035.
* 6-Amino-6-deoxyfutalosine <=> Futalosine. 6-Amino-6-deoxyfutalosine + H2O <=> Futalosine + Ammonia (R10695, EC 3.5.4.40). Catalysed by aminodeoxyfutalosine deaminase: BZZ01_28600.
* Phylloquinol <=> Phylloquinone. Phylloquinone + NADH + H+ <=> Phylloquinol + NAD+ (R03816, EC 1.6.5.2). Catalysed by NAD(P)H dehydrogenase (quinone): BZZ01_16035.
* L-Valine <=> 3-Methyl-2-oxobutanoic acid. L-Valine + Pyruvate <=> 3-Methyl-2-oxobutanoic acid + L-Alanine (R01215, EC 2.6.1.66). Catalysed by valine--pyruvate aminotransferase: BZZ01_01525.
* 2-Oxoglutarate <=> (R)-2-Hydroxybutane-1,2,4-tricarboxylate. Acetyl-CoA + H2O + 2-Oxoglutarate <=> (R)-2-Hydroxybutane-1,2,4-tricarboxylate + CoA (R00271, EC 2.3.3.14). Catalysed by homocitrate synthase: BZZ01_06000.
* 2-Oxoglutarate <=> Succinyl-CoA. 2-Oxoglutarate + CoA + NAD+ <=> Succinyl-CoA + CO2 + NADH + H+ (R08549, EC 1.2.1.105). Catalysed by dihydrolipoyl dehydrogenase: BZZ01_08280.
* L-Glutamate <=> L-Glutamyl 5-phosphate. ATP + L-Glutamate <=> ADP + L-Glutamyl 5-phosphate (R00239, EC 2.7.2.11). Catalysed by glutamate 5-kinase: BZZ01_00865.
* L-Glutamate <=> N-Acetyl-L-glutamate. Acetyl-CoA + L-Glutamate <=> CoA + N-Acetyl-L-glutamate (R00259, EC 2.3.1.1). Catalysed by amino-acid N-acetyltransferase: BZZ01_02985; glutamate N-acetyltransferase / amino-acid N-acetyltransferase: BZZ01_14110.
* N-Acetyl-L-glutamate <=> N-Acetyl-L-glutamate 5-phosphate. ATP + N-Acetyl-L-glutamate <=> ADP + N-Acetyl-L-glutamate 5-phosphate (R02649, EC 2.7.2.8). Catalysed by acetylglutamate kinase: BZZ01_31550.
* Uroporphyrinogen I <=> Coproporphyrinogen I. Uroporphyrinogen I <=> Coproporphyrinogen I + 4 CO2 (R04972, EC 4.1.1.37). Catalysed by uroporphyrinogen decarboxylase: BZZ01_00825, BZZ01_10340.
* Protoporphyrin <=> Magnesium protoporphyrin. ATP + Protoporphyrin + Magnesium cation + H2O <=> ADP + Orthophosphate + Magnesium protoporphyrin + 2 H+ (R03877, EC 6.6.1.1). Catalysed by magnesium chelatase subunit H: BZZ01_19270, BZZ01_22665; magnesium chelatase subunit I: BZZ01_05815.
* Magnesium protoporphyrin <=> Magnesium protoporphyrin monomethyl ester. S-Adenosyl-L-methionine + Magnesium protoporphyrin <=> S-Adenosyl-L-homocysteine + Magnesium protoporphyrin monomethyl ester (R04237, EC 2.1.1.11). Catalysed by magnesium-protoporphyrin O-methyltransferase: BZZ01_07625.
* Magnesium protoporphyrin monomethyl ester <=> 13(1)-Hydroxy-magnesium-protoporphyrin IX 13-monomethyl ester. Magnesium protoporphyrin monomethyl ester + NADPH + H+ + Oxygen <=> 13(1)-Hydroxy-magnesium-protoporphyrin IX 13-monomethyl ester + NADP+ + H2O (R06265, EC 1.14.13.81). Catalysed by magnesium-protoporphyrin IX monomethyl ester (oxidative) cyclase: BZZ01_00630, BZZ01_14365.
* 13(1)-Hydroxy-magnesium-protoporphyrin IX 13-monomethyl ester <=> 13(1)-Oxo-magnesium-protoporphyrin IX 13-monomethyl ester. 13(1)-Hydroxy-magnesium-protoporphyrin IX 13-monomethyl ester + NADPH + H+ + Oxygen <=> 13(1)-Oxo-magnesium-protoporphyrin IX 13-monomethyl ester + NADP+ + 2 H2O (R06266, EC 1.14.13.81). Catalysed by magnesium-protoporphyrin IX monomethyl ester (oxidative) cyclase: BZZ01_00630, BZZ01_14365.
* 13(1)-Oxo-magnesium-protoporphyrin IX 13-monomethyl ester <=> Divinylprotochlorophyllide. 13(1)-Oxo-magnesium-protoporphyrin IX 13-monomethyl ester + NADPH + H+ + Oxygen <=> Divinylprotochlorophyllide + NADP+ + 2 H2O (R06267, EC 1.14.13.81). Catalysed by magnesium-protoporphyrin IX monomethyl ester (oxidative) cyclase: BZZ01_00630, BZZ01_14365.
* Biliverdin <=> (3Z)-Phycocyanobilin. Biliverdin + 4 Reduced ferredoxin <=> (3Z)-Phycocyanobilin + 4 Oxidized ferredoxin (R05817, EC 1.3.7.5). Catalysed by phycocyanobilin:ferredoxin oxidoreductase: BZZ01_28505.
* Heme <=> Heme O. Heme + H2O + trans,trans-Farnesyl diphosphate <=> Heme O + Diphosphate (R07411, EC 2.5.1.141). Catalysed by heme o synthase: BZZ01_20325, BZZ01_26700.
* Heme <=> Biliverdin. Heme + 6 Reduced ferredoxin + 3 Oxygen + 6 H+ <=> Biliverdin + Fe2+ + CO + 6 Oxidized ferredoxin + 3 H2O (R11579, EC 1.14.15.20). Catalysed by heme oxygenase (biliverdin-producing, ferredoxin): BZZ01_10770, BZZ01_14360.
* Heme <=> Biliverdin-IX-delta. Heme + 3 Reduced acceptor + 3 Oxygen <=> Biliverdin-IX-delta + CO + Fe2+ + 3 Acceptor + 3 H2O (R11816, EC 1.14.99.58). Catalysed by heme oxygenase (biliverdin-IX-beta and delta-forming): BZZ01_14335.
* 3-Phospho-D-glycerate <=> 3-Phospho-D-glyceroyl phosphate. ATP + 3-Phospho-D-glycerate <=> ADP + 3-Phospho-D-glyceroyl phosphate (R01512, EC 2.7.2.3). Catalysed by phosphoglycerate kinase: BZZ01_07820.
* 3-Phospho-D-glycerate <=> 3-Phosphonooxypyruvate. 3-Phospho-D-glycerate + NAD+ <=> 3-Phosphonooxypyruvate + NADH + H+ (R01513, EC 1.1.1.95). Catalysed by D-3-phosphoglycerate dehydrogenase / 2-oxoglutarate reductase: BZZ01_13015.
* L-Serine <=> Pyruvate. L-Serine <=> Pyruvate + Ammonia (R00220, EC 4.3.1.19). Catalysed by threonine dehydratase: BZZ01_22365.
* O-Phospho-L-serine <=> 3-Phosphonooxypyruvate. O-Phospho-L-serine + 2-Oxoglutarate <=> 3-Phosphonooxypyruvate + L-Glutamate (R04173, EC 2.6.1.52). Catalysed by phosphoserine aminotransferase: BZZ01_09085.
* L-Homocysteine <=> L-Methionine. 5-Methyltetrahydrofolate + L-Homocysteine <=> Tetrahydrofolate + L-Methionine (R00946, EC 2.1.1.13). Catalysed by 5-methyltetrahydrofolate--homocysteine methyltransferase: BZZ01_29720.
* 2-(2'-Methylthio)ethylmalic acid <=> 3-(2'-Methylthio)ethylmalic acid (R08620, EC 4.2.1.170). Catalysed by 3-isopropylmalate/(R)-2-methylmalate dehydratase large subunit: BZZ01_00985, BZZ01_03725.
* 2-Oxo-5-methylthiopentanoic acid <=> Homomethionine. 2-Oxo-5-methylthiopentanoic acid + L-Amino acid <=> Homomethionine + 2-Oxo acid (R08622, EC 2.6.1.-). Catalysed by branched-chain amino acid aminotransferase: BZZ01_09785, BZZ01_14150.
* 2-Phospho-D-glycerate <=> Phosphoenolpyruvate. 2-Phospho-D-glycerate <=> Phosphoenolpyruvate + H2O (R00658, EC 4.2.1.11). Catalysed by enolase 1/2/3: BZZ01_29705.
* 2-Phospho-D-glycerate <=> 3-Phospho-D-glycerate (R01518, EC 5.4.2.11, 5.4.2.12). Catalysed by 2,3-bisphosphoglycerate-dependent phosphoglycerate mutase: BZZ01_23040; 2,3-bisphosphoglycerate-independent phosphoglycerate mutase: BZZ01_16485.
* Ammonia <=> L-Glutamine. L-Glutamine + H2O <=> L-Glutamate + Ammonia (R00256, EC 3.5.1.2, 6.3.5.5). Catalysed by carbamoyl-phosphate synthase large subunit: BZZ01_17305, carB; carbamoyl-phosphate synthase small subunit: BZZ01_23285; phosphoribosylformylglycinamidine synthase subunit PurQ / glutaminase: BZZ01_22635.
* L-Proline <=> (S)-1-Pyrroline-5-carboxylate. L-Proline + NAD+ <=> (S)-1-Pyrroline-5-carboxylate + NADH + H+ (R01248, EC 1.5.1.2). Catalysed by pyrroline-5-carboxylate reductase: BZZ01_25500.
* L-Proline <=> (S)-1-Pyrroline-5-carboxylate. L-Proline + NADP+ <=> (S)-1-Pyrroline-5-carboxylate + NADPH + H+ (R01251, EC 1.5.1.2). Catalysed by pyrroline-5-carboxylate reductase: BZZ01_25500.

Name of this pathway: Biosynthesis of secondary metabolites - Nostocales cyanobacterium HT-58-2
KEGG pathway ncn01110
